Threonine and Lysine Metabolism in Escherichia coli str. K-12 substr. MG1655
Subsystem of eciML1515_PRESTO (HanhanXioyoge/ECOMAP), a genome-scale metabolic model of Escherichia coli str. K-12 substr. MG1655. It holds 18 reactions and 12 genes.
The model file names no subsystems; reactions are grouped by the subsystem or pathway that their identifiers have in BiGG, VMH, KEGG or MetaCyc, so a group may be only a fragment of its pathway.

1. Homoserine kinase (HSK), EC 2.7.1.39
   ATP + L-Homoserine + 0.0579545 prot_P00547 -> ADP + H+ + O-Phospho-L-homoserine  (cytosol)
   Genes: thrB [b0003]

2. Threonine synthase (THRS), EC 4.2.3.1
   H2O + O-Phospho-L-homoserine + 1.6513 prot_P00934 -> Phosphate + L-Threonine  (cytosol)
   Genes: thrC [b0004]

3. Succinyl-diaminopimelate desuccinylase (SDPDS), EC 3.5.1.18
   H2O + N-Succinyl-LL-2,6-diaminoheptanedioate + 0.100558 prot_P0AED7 -> LL-2,6-Diaminoheptanedioate + Succinate  (cytosol)
   Genes: dapE [b2472]

4. Diaminopimelate epimerase (DAPE), EC 5.1.1.7
   LL-2,6-Diaminoheptanedioate + 0.0998975 prot_P0A6K1 -> Meso-2,6-Diaminoheptanedioate  (cytosol)
   Genes: dapF [b3809]

5. Diaminopimelate decarboxylase (DAPDC), EC 4.1.1.20
   Meso-2,6-Diaminoheptanedioate + H+ + 0.819613 prot_P00861 -> CO2 + L-Lysine  (cytosol)
   Genes: lysA [b2838]

6. Lysine 2,3-aminomutase (LYSAM), EC 5.4.3.2
   L-Lysine + 129.685 prot_P39280 -> (3S)-3,6-Diaminohexanoate  (cytosol)
   Genes: epmB [b4146]

7. Lysine 2,3-aminomutase (reversible) (LYSAM_REV), EC 5.4.3.2
   (3S)-3,6-Diaminohexanoate + 129.685 prot_P39280 -> L-Lysine  (cytosol)
   Genes: epmB [b4146]

8. Diaminopimelate epimerase (reversible) (DAPE_REV), EC 5.1.1.7
   Meso-2,6-Diaminoheptanedioate + 0.125245 prot_P0A6K1 -> LL-2,6-Diaminoheptanedioate  (cytosol)
   Genes: dapF [b3809]

9. L-2-amino-3-oxobutanoate decarboxylation (spontaneous) (AOBUTDs), EC 1.1.1.381
   L-2-Amino-3-oxobutanoate + H+ -> Aminoacetone + CO2  (cytosol)

10. Aminopropanol dehydrogenase reversible (APPLDHr), EC 2.3.1.37, 1.1.1.75
   Aminoacetone + H+ + NADH + 537.667 prot_P0A9S5 -> 1-Aminopropan-2-ol + NAD+  (cytosol)
   Genes: gldA [b3945]

11. Aminopropanol dehydrogenase reversible (reversible) (APPLDHr_REV), EC 2.3.1.37, 1.1.1.75
   1-Aminopropan-2-ol + NAD+ + 537.667 prot_P0A9S5 -> Aminoacetone + H+ + NADH  (cytosol)
   Genes: gldA [b3945]

12. Aspartate-semialdehyde dehydrogenase (ASAD), EC 1.2.1.11
   L-Aspartate 4-semialdehyde + NADP+ + Phosphate + 0.0430857 prot_P0A9Q9 -> 4-Phospho-L-aspartate + H+ + NADPH  (cytosol)
   Genes: asd [b3433]

13. Aspartate-semialdehyde dehydrogenase (reversible) (ASAD_REV), EC 1.2.1.11
   4-Phospho-L-aspartate + H+ + NADPH + 0.0430857 prot_P0A9Q9 -> L-Aspartate 4-semialdehyde + NADP+ + Phosphate  (cytosol)
   Genes: asd [b3433]

14. Dihydrodipicolinate synthase (DHDPS)
   L-Aspartate 4-semialdehyde + Pyruvate + 0.0389512 prot_P0A6L2 -> 2,3-Dihydrodipicolinate + 2 H2O + H+  (cytosol)
   Genes: dapA [b2478]

15. Dihydrodipicolinate reductase (NADPH) (DHDPRy), EC 1.3.1.26
   2,3-Dihydrodipicolinate + H+ + NADPH + 0.167294 prot_P04036 -> NADP+ + 2,3,4,5-Tetrahydrodipicolinate  (cytosol)
   Genes: dapB [b0031]

16. Tetrahydrodipicolinate succinylase (THDPS), EC 2.3.1.117
   H2O + Succinyl-CoA + 2,3,4,5-Tetrahydrodipicolinate + 0.192207 prot_P0A9D8 -> CoA + N-Succinyl-2-L-amino-6-oxoheptanedioate  (cytosol)
   Genes: dapD [b0166]

17. L-allo-threonine dehydrogenase (ATHRDHr), EC 1.1.1.381
   L-Allo-threonine + NADP+ + 1.1556 prot_P39831 -> L-2-Amino-3-oxobutanoate + H+ + NADPH  (cytosol)
   Genes: ydfG [b1539]

18. L-allo-threonine dehydrogenase (reversible) (ATHRDHr_REV), EC 1.1.1.381
   L-2-Amino-3-oxobutanoate + H+ + NADPH + 1.1556 prot_P39831 -> L-Allo-threonine + NADP+  (cytosol)
   Genes: ydfG [b1539]

Genes: gldA, asd, ydfG, lysA, dapF, dapB, dapA, thrB, epmB, dapE, dapD, thrC